Pathway: Base excision repair - Chlamydia trachomatis RC-F(s)/342
KEGG pathway ctfs03410
Organism: Chlamydia trachomatis RC-F(s)/342 (Prokaryotes > Bacteria > Chlamydiota > Chlamydia)
Derived from the reference map by orthology, which does not show that the pathway is active here.
Class: Genetic Information Processing > Replication and repair

[Genes]
* CTRC342_03750: endonuclease III [K10773; EC 3.2.2.-, 4.2.99.18]
* CTRC342_03245: uracil-DNA glycosylase [K03648; EC 3.2.2.27]
* CTRC342_00565: A/G-specific adenine glycosylase [K03575; EC 3.2.2.31]
* CTRC342_03340: endonuclease IV [K01151; EC 3.1.21.2]
* CTRC342_02375: single-stranded-DNA-specific exonuclease [K07462; EC 3.1.-.-]
* ligA (CTRC342_00785): NAD-dependent DNA ligase LigA [K01972; EC 6.5.1.2]
